AGORA2 Streptococcus pneumoniae SP6 BS73: Glutathione metabolism
Organism: Streptococcus pneumoniae SP6 BS73
4 reactions and 2 genes.

reaction | equation | compartment | EC | gene rule | PMID
Alanyl Aminopeptidase (Cys-Gly) | L-cysteinylglycine + Water → L-cysteine + Glycine | cytosol | 3.4.11.1, 3.4.11.2, 3.4.11.23, 3.4.13.-, 3.4.13.18 | CGSSP6BS73_RS19375 or CGSSP6BS73_RS14285 | -
Gamma-Glutamylcysteine Synthetase | ATP + L-cysteine + L-glutamate → ADP + gamma-L-Glutamyl-L-cysteine + proton + hydrogenphosphate | cytosol | 6.3.2.2 | - | -
Glutathione Synthetase | ATP + gamma-L-Glutamyl-L-cysteine + Glycine → ADP + Reduced glutathione + proton + hydrogenphosphate | cytosol | 6.3.2.3 | - | -
Gamma-glutamyltransferase | L-cysteinylglycine + L-glutamate → Reduced glutathione + Water | cytosol | 2.3.2.2 | - | -

Genes: CGSSP6BS73_RS19375, CGSSP6BS73_RS14285